Empty model structure (CompBtBs/COBRAxy): ['L-aspartate exchange']
Organism: an organism or community that the file does not name
1 reaction.

Boundary reactions, extracellular, both ways: aspartatex.